Pathway: Fatty acid metabolism - Pseudomonas putida BIRD-1
KEGG pathway ppb01212
Organism: Pseudomonas putida BIRD-1 (Prokaryotes > Bacteria > other Gammaproteobacteria > Pseudomonas)
Derived from the reference map by orthology, which does not show that the pathway is active here.
Class: Pathway map

[Fatty acid biosynthesis, elongation (module M00083, complete in this genome)]
1) Acetyl-[acyl-carrier protein] + Malonyl-[acyl-carrier protein] => Acetoacetyl-[acp]. Acetyl-[acyl-carrier protein] + Malonyl-[acyl-carrier protein] <=> Acetoacetyl-[acp] + CO2 + Acyl-carrier protein (R04355, EC 2.3.1.179, 2.3.1.41). Catalysed by 3-oxoacyl-[acyl-carrier-protein] synthase I: PPUBIRD1_1677; 3-oxoacyl-[acyl-carrier-protein] synthase II: PPUBIRD1_2461, PPUBIRD1_2919, PPUBIRD1_2920, PPUBIRD1_3707.
2) Acetoacetyl-[acp] => (3R)-3-Hydroxybutanoyl-[acyl-carrier protein]. (3R)-3-Hydroxybutanoyl-[acyl-carrier protein] + NADP+ <=> Acetoacetyl-[acp] + NADPH + H+ (R04533, EC 1.1.1.100). Catalysed by 3-oxoacyl-[acyl-carrier protein] reductase: fabG (PPUBIRD1_0631), PPUBIRD1_0764, PPUBIRD1_2441, PPUBIRD1_2917, PPUBIRD1_3142, fabG_2 (PPUBIRD1_3709), fabG_3 (PPUBIRD1_3761).
3) (3R)-3-Hydroxybutanoyl-[acyl-carrier protein] => But-2-enoyl-[acyl-carrier protein]. (3R)-3-Hydroxybutanoyl-[acyl-carrier protein] <=> But-2-enoyl-[acyl-carrier protein] + H2O (R04428, EC 4.2.1.59). Catalysed by 3-hydroxyacyl-[acyl-carrier protein] dehydratase / trans-2-decenoyl-[acyl-carrier protein] isomerase: fabA (PPUBIRD1_1678); 3-hydroxyacyl-[acyl-carrier-protein] dehydratase: fabZ (PPUBIRD1_4013).
4) But-2-enoyl-[acyl-carrier protein] => Butyryl-[acp]. Butyryl-[acp] + NAD+ <=> But-2-enoyl-[acyl-carrier protein] + NADH + H+ (R04429, EC 1.3.1.9). Catalysed by enoyl-[acyl-carrier protein] reductase / trans-2-enoyl-CoA reductase (NAD+): PPUBIRD1_4331.
5) Butyryl-[acp] + Malonyl-[acyl-carrier protein] => 3-Oxohexanoyl-[acp]. Butyryl-[acp] + Malonyl-[acyl-carrier protein] <=> 3-Oxohexanoyl-[acp] + CO2 + Acyl-carrier protein (R04952, EC 2.3.1.179, 2.3.1.41). Catalysed by 3-oxoacyl-[acyl-carrier-protein] synthase I: PPUBIRD1_1677; 3-oxoacyl-[acyl-carrier-protein] synthase II: PPUBIRD1_2461, PPUBIRD1_2919, PPUBIRD1_2920, PPUBIRD1_3707.
6) 3-Oxohexanoyl-[acp] => (3R)-3-Hydroxyhexanoyl-[acyl-carrier protein]. (3R)-3-Hydroxyhexanoyl-[acyl-carrier protein] + NADP+ <=> 3-Oxohexanoyl-[acp] + NADPH + H+ (R04953, EC 1.1.1.100). Catalysed by 3-oxoacyl-[acyl-carrier protein] reductase: fabG, PPUBIRD1_0764, PPUBIRD1_2441, PPUBIRD1_2917, PPUBIRD1_3142, fabG_2, fabG_3.
7) (3R)-3-Hydroxyhexanoyl-[acyl-carrier protein] => trans-Hex-2-enoyl-[acp]. (3R)-3-Hydroxyhexanoyl-[acyl-carrier protein] <=> trans-Hex-2-enoyl-[acp] + H2O (R04954, EC 4.2.1.59). Catalysed by 3-hydroxyacyl-[acyl-carrier protein] dehydratase / trans-2-decenoyl-[acyl-carrier protein] isomerase: fabA; 3-hydroxyacyl-[acyl-carrier-protein] dehydratase: fabZ.
8) trans-Hex-2-enoyl-[acp] => Hexanoyl-[acp]. Hexanoyl-[acp] + NAD+ <=> trans-Hex-2-enoyl-[acp] + NADH + H+ (R04955, EC 1.3.1.9). Catalysed by enoyl-[acyl-carrier protein] reductase / trans-2-enoyl-CoA reductase (NAD+): PPUBIRD1_4331.
9) Hexanoyl-[acp] + Malonyl-[acyl-carrier protein] => 3-Oxooctanoyl-[acp]. Hexanoyl-[acp] + Malonyl-[acyl-carrier protein] <=> 3-Oxooctanoyl-[acp] + CO2 + Acyl-carrier protein (R04957, EC 2.3.1.179, 2.3.1.41). Catalysed by 3-oxoacyl-[acyl-carrier-protein] synthase I: PPUBIRD1_1677; 3-oxoacyl-[acyl-carrier-protein] synthase II: PPUBIRD1_2461, PPUBIRD1_2919, PPUBIRD1_2920, PPUBIRD1_3707.
10) 3-Oxooctanoyl-[acp] => (3R)-3-Hydroxyoctanoyl-[acyl-carrier protein]. (3R)-3-Hydroxyoctanoyl-[acyl-carrier protein] + NADP+ <=> 3-Oxooctanoyl-[acp] + NADPH + H+ (R04536, EC 1.1.1.100). Catalysed by 3-oxoacyl-[acyl-carrier protein] reductase: fabG, PPUBIRD1_0764, PPUBIRD1_2441, PPUBIRD1_2917, PPUBIRD1_3142, fabG_2, fabG_3.
11) (3R)-3-Hydroxyoctanoyl-[acyl-carrier protein] => trans-Oct-2-enoyl-[acp]. (3R)-3-Hydroxyoctanoyl-[acyl-carrier protein] <=> trans-Oct-2-enoyl-[acp] + H2O (R04537, EC 4.2.1.59). Catalysed by 3-hydroxyacyl-[acyl-carrier protein] dehydratase / trans-2-decenoyl-[acyl-carrier protein] isomerase: fabA; 3-hydroxyacyl-[acyl-carrier-protein] dehydratase: fabZ.
12) trans-Oct-2-enoyl-[acp] => Octanoyl-[acp]. Octanoyl-[acp] + NAD+ <=> trans-Oct-2-enoyl-[acp] + NADH + H+ (R04958, EC 1.3.1.9). Catalysed by enoyl-[acyl-carrier protein] reductase / trans-2-enoyl-CoA reductase (NAD+): PPUBIRD1_4331.
13) Octanoyl-[acp] + Malonyl-[acyl-carrier protein] => 3-Oxodecanoyl-[acp]. Octanoyl-[acp] + Malonyl-[acyl-carrier protein] <=> 3-Oxodecanoyl-[acp] + CO2 + Acyl-carrier protein (R04960, EC 2.3.1.179, 2.3.1.41). Catalysed by 3-oxoacyl-[acyl-carrier-protein] synthase I: PPUBIRD1_1677; 3-oxoacyl-[acyl-carrier-protein] synthase II: PPUBIRD1_2461, PPUBIRD1_2919, PPUBIRD1_2920, PPUBIRD1_3707.
14) 3-Oxodecanoyl-[acp] => (3R)-3-Hydroxydecanoyl-[acyl-carrier protein]. (3R)-3-Hydroxydecanoyl-[acyl-carrier protein] + NADP+ <=> 3-Oxodecanoyl-[acp] + NADPH (R04534, EC 1.1.1.100). Catalysed by 3-oxoacyl-[acyl-carrier protein] reductase: fabG, PPUBIRD1_0764, PPUBIRD1_2441, PPUBIRD1_2917, PPUBIRD1_3142, fabG_2, fabG_3.
15) (3R)-3-Hydroxydecanoyl-[acyl-carrier protein] => trans-Dec-2-enoyl-[acp]. (3R)-3-Hydroxydecanoyl-[acyl-carrier protein] <=> trans-Dec-2-enoyl-[acp] + H2O (R04535, EC 4.2.1.59). Catalysed by 3-hydroxyacyl-[acyl-carrier protein] dehydratase / trans-2-decenoyl-[acyl-carrier protein] isomerase: fabA; 3-hydroxyacyl-[acyl-carrier-protein] dehydratase: fabZ.
16) trans-Dec-2-enoyl-[acp] => Decanoyl-[acp]. Decanoyl-[acp] + NAD+ <=> trans-Dec-2-enoyl-[acp] + NADH + H+ (R04961, EC 1.3.1.9). Catalysed by enoyl-[acyl-carrier protein] reductase / trans-2-enoyl-CoA reductase (NAD+): PPUBIRD1_4331.
17) Decanoyl-[acp] + Malonyl-[acyl-carrier protein] => 3-Oxododecanoyl-[acp]. Decanoyl-[acp] + Malonyl-[acyl-carrier protein] <=> 3-Oxododecanoyl-[acp] + CO2 + Acyl-carrier protein (R04963, EC 2.3.1.179, 2.3.1.41). Catalysed by 3-oxoacyl-[acyl-carrier-protein] synthase I: PPUBIRD1_1677; 3-oxoacyl-[acyl-carrier-protein] synthase II: PPUBIRD1_2461, PPUBIRD1_2919, PPUBIRD1_2920, PPUBIRD1_3707.
18) 3-Oxododecanoyl-[acp] => (3R)-3-Hydroxydodecanoyl-[acyl-carrier protein]. (3R)-3-Hydroxydodecanoyl-[acyl-carrier protein] + NADP+ <=> 3-Oxododecanoyl-[acp] + NADPH + H+ (R04964, EC 1.1.1.100). Catalysed by 3-oxoacyl-[acyl-carrier protein] reductase: fabG, PPUBIRD1_0764, PPUBIRD1_2441, PPUBIRD1_2917, PPUBIRD1_3142, fabG_2, fabG_3.
19) (3R)-3-Hydroxydodecanoyl-[acyl-carrier protein] => trans-Dodec-2-enoyl-[acp]. (3R)-3-Hydroxydodecanoyl-[acyl-carrier protein] <=> trans-Dodec-2-enoyl-[acp] + H2O (R04965, EC 4.2.1.59). Catalysed by 3-hydroxyacyl-[acyl-carrier protein] dehydratase / trans-2-decenoyl-[acyl-carrier protein] isomerase: fabA; 3-hydroxyacyl-[acyl-carrier-protein] dehydratase: fabZ.
20) trans-Dodec-2-enoyl-[acp] => Dodecanoyl-[acyl-carrier protein]. Dodecanoyl-[acyl-carrier protein] + NAD+ <=> trans-Dodec-2-enoyl-[acp] + NADH + H+ (R04724, EC 1.3.1.9). Catalysed by enoyl-[acyl-carrier protein] reductase / trans-2-enoyl-CoA reductase (NAD+): PPUBIRD1_4331.
21) Dodecanoyl-[acyl-carrier protein] + Malonyl-[acyl-carrier protein] => 3-Oxotetradecanoyl-[acp]. Dodecanoyl-[acyl-carrier protein] + Malonyl-[acyl-carrier protein] <=> 3-Oxotetradecanoyl-[acp] + CO2 + Acyl-carrier protein (R04726, EC 2.3.1.179, 2.3.1.41). Catalysed by 3-oxoacyl-[acyl-carrier-protein] synthase I: PPUBIRD1_1677; 3-oxoacyl-[acyl-carrier-protein] synthase II: PPUBIRD1_2461, PPUBIRD1_2919, PPUBIRD1_2920, PPUBIRD1_3707.
22) 3-Oxotetradecanoyl-[acp] => (3R)-3-Hydroxytetradecanoyl-[acyl-carrier protein]. (3R)-3-Hydroxytetradecanoyl-[acyl-carrier protein] + NADP+ <=> 3-Oxotetradecanoyl-[acp] + NADPH + H+ (R04566, EC 1.1.1.100). Catalysed by 3-oxoacyl-[acyl-carrier protein] reductase: fabG, PPUBIRD1_0764, PPUBIRD1_2441, PPUBIRD1_2917, PPUBIRD1_3142, fabG_2, fabG_3.
23) (3R)-3-Hydroxytetradecanoyl-[acyl-carrier protein] => trans-Tetradec-2-enoyl-[acp]. (3R)-3-Hydroxytetradecanoyl-[acyl-carrier protein] <=> trans-Tetradec-2-enoyl-[acp] + H2O (R04568, EC 4.2.1.59). Catalysed by 3-hydroxyacyl-[acyl-carrier protein] dehydratase / trans-2-decenoyl-[acyl-carrier protein] isomerase: fabA; 3-hydroxyacyl-[acyl-carrier-protein] dehydratase: fabZ.
24) trans-Tetradec-2-enoyl-[acp] => Tetradecanoyl-[acp]. Tetradecanoyl-[acp] + NAD+ <=> trans-Tetradec-2-enoyl-[acp] + NADH + H+ (R04966, EC 1.3.1.9). Catalysed by enoyl-[acyl-carrier protein] reductase / trans-2-enoyl-CoA reductase (NAD+): PPUBIRD1_4331.
25) Tetradecanoyl-[acp] + Malonyl-[acyl-carrier protein] => 3-Oxohexadecanoyl-[acp]. Tetradecanoyl-[acp] + Malonyl-[acyl-carrier protein] <=> 3-Oxohexadecanoyl-[acp] + CO2 + Acyl-carrier protein (R04968, EC 2.3.1.179, 2.3.1.41). Catalysed by 3-oxoacyl-[acyl-carrier-protein] synthase I: PPUBIRD1_1677; 3-oxoacyl-[acyl-carrier-protein] synthase II: PPUBIRD1_2461, PPUBIRD1_2919, PPUBIRD1_2920, PPUBIRD1_3707.
26) 3-Oxohexadecanoyl-[acp] => (3R)-3-Hydroxypalmitoyl-[acyl-carrier protein]. (3R)-3-Hydroxypalmitoyl-[acyl-carrier protein] + NADP+ <=> 3-Oxohexadecanoyl-[acp] + NADPH + H+ (R04543, EC 1.1.1.100). Catalysed by 3-oxoacyl-[acyl-carrier protein] reductase: fabG, PPUBIRD1_0764, PPUBIRD1_2441, PPUBIRD1_2917, PPUBIRD1_3142, fabG_2, fabG_3.
27) (3R)-3-Hydroxypalmitoyl-[acyl-carrier protein] => trans-Hexadec-2-enoyl-[acp]. (3R)-3-Hydroxypalmitoyl-[acyl-carrier protein] <=> trans-Hexadec-2-enoyl-[acp] + H2O (R04544, EC 4.2.1.59). Catalysed by 3-hydroxyacyl-[acyl-carrier protein] dehydratase / trans-2-decenoyl-[acyl-carrier protein] isomerase: fabA; 3-hydroxyacyl-[acyl-carrier-protein] dehydratase: fabZ.
28) trans-Hexadec-2-enoyl-[acp] => Hexadecanoyl-[acp]. Hexadecanoyl-[acp] + NAD+ <=> trans-Hexadec-2-enoyl-[acp] + NADH + H+ (R04969, EC 1.3.1.9). Catalysed by enoyl-[acyl-carrier protein] reductase / trans-2-enoyl-CoA reductase (NAD+): PPUBIRD1_4331.

[beta-Oxidation (module M00087, complete in this genome)]
1) Palmitoyl-CoA => trans-Hexadec-2-enoyl-CoA. Palmitoyl-CoA + FAD <=> trans-Hexadec-2-enoyl-CoA + FADH2 (R01279, EC 1.3.8.7, 1.3.99.-). Catalysed by acyl-CoA dehydrogenase: PPUBIRD1_2037, PPUBIRD1_3245; acyl-CoA dehydrogenase: fadE (PPUBIRD1_3732).
2) trans-Hexadec-2-enoyl-CoA <=> (S)-3-Hydroxyhexadecanoyl-CoA. (S)-3-Hydroxyhexadecanoyl-CoA <=> trans-Hexadec-2-enoyl-CoA + H2O (R04738, EC 4.2.1.17). Catalysed by enoyl-CoA hydratase: PPUBIRD1_1790, PPUBIRD1_2450, PPUBIRD1_2488, fadB_2 (PPUBIRD1_3434), PPUBIRD1_3766; 3-hydroxyacyl-CoA dehydrogenase / enoyl-CoA hydratase / 3-hydroxybutyryl-CoA epimerase / enoyl-CoA isomerase: fadB_3 (PPUBIRD1_3518).
3) (S)-3-Hydroxyhexadecanoyl-CoA <=> 3-Oxopalmitoyl-CoA. (S)-3-Hydroxyhexadecanoyl-CoA + NAD+ <=> 3-Oxopalmitoyl-CoA + NADH + H+ (R04737, EC 1.1.1.35). Catalysed by 3-hydroxyacyl-CoA dehydrogenase / enoyl-CoA hydratase / 3-hydroxybutyryl-CoA epimerase / enoyl-CoA isomerase: fadB_3.
4) 3-Oxopalmitoyl-CoA <=> Tetradecanoyl-CoA + Acetyl-CoA. Tetradecanoyl-CoA + Acetyl-CoA <=> CoA + 3-Oxopalmitoyl-CoA (R03991, EC 2.3.1.16). Catalysed by acetyl-CoA acyltransferase: atoB (PPUBIRD1_3599), phaD (PPUBIRD1_2492), fadA (PPUBIRD1_3517).
5) Tetradecanoyl-CoA => trans-Tetradec-2-enoyl-CoA. Tetradecanoyl-CoA + FAD <=> trans-Tetradec-2-enoyl-CoA + FADH2 (R03990, EC 1.3.8.7, 1.3.99.-). Catalysed by acyl-CoA dehydrogenase: PPUBIRD1_2037, PPUBIRD1_3245; acyl-CoA dehydrogenase: fadE.
6) trans-Tetradec-2-enoyl-CoA <=> (S)-3-Hydroxytetradecanoyl-CoA. (S)-3-Hydroxytetradecanoyl-CoA <=> trans-Tetradec-2-enoyl-CoA + H2O (R04740, EC 4.2.1.17). Catalysed by enoyl-CoA hydratase: PPUBIRD1_1790, PPUBIRD1_2450, PPUBIRD1_2488, fadB_2, PPUBIRD1_3766; 3-hydroxyacyl-CoA dehydrogenase / enoyl-CoA hydratase / 3-hydroxybutyryl-CoA epimerase / enoyl-CoA isomerase: fadB_3.
7) (S)-3-Hydroxytetradecanoyl-CoA <=> 3-Oxotetradecanoyl-CoA. (S)-3-Hydroxytetradecanoyl-CoA + NAD+ <=> 3-Oxotetradecanoyl-CoA + NADH (R04739, EC 1.1.1.35). Catalysed by 3-hydroxyacyl-CoA dehydrogenase / enoyl-CoA hydratase / 3-hydroxybutyryl-CoA epimerase / enoyl-CoA isomerase: fadB_3.
8) 3-Oxotetradecanoyl-CoA <=> Lauroyl-CoA + Acetyl-CoA. Lauroyl-CoA + Acetyl-CoA <=> CoA + 3-Oxotetradecanoyl-CoA (R03858, EC 2.3.1.16). Catalysed by acetyl-CoA acyltransferase: atoB, phaD, fadA.
9) Lauroyl-CoA => 2-trans-Dodecenoyl-CoA. Lauroyl-CoA + FAD <=> 2-trans-Dodecenoyl-CoA + FADH2 (R03857, EC 1.3.8.7, 1.3.99.-). Catalysed by acyl-CoA dehydrogenase: PPUBIRD1_2037, PPUBIRD1_3245; acyl-CoA dehydrogenase: fadE.
10) 2-trans-Dodecenoyl-CoA <=> (S)-3-Hydroxydodecanoyl-CoA. (S)-3-Hydroxydodecanoyl-CoA <=> 2-trans-Dodecenoyl-CoA + H2O (R04170, EC 4.2.1.17). Catalysed by enoyl-CoA hydratase: PPUBIRD1_1790, PPUBIRD1_2450, PPUBIRD1_2488, fadB_2, PPUBIRD1_3766; 3-hydroxyacyl-CoA dehydrogenase / enoyl-CoA hydratase / 3-hydroxybutyryl-CoA epimerase / enoyl-CoA isomerase: fadB_3.
11) (S)-3-Hydroxydodecanoyl-CoA <=> 3-Oxododecanoyl-CoA. (S)-3-Hydroxydodecanoyl-CoA + NAD+ <=> 3-Oxododecanoyl-CoA + NADH + H+ (R04741, EC 1.1.1.35). Catalysed by 3-hydroxyacyl-CoA dehydrogenase / enoyl-CoA hydratase / 3-hydroxybutyryl-CoA epimerase / enoyl-CoA isomerase: fadB_3.
12) 3-Oxododecanoyl-CoA <=> Decanoyl-CoA + Acetyl-CoA. Decanoyl-CoA + Acetyl-CoA <=> CoA + 3-Oxododecanoyl-CoA (R04742, EC 2.3.1.16). Catalysed by acetyl-CoA acyltransferase: atoB, phaD, fadA.
13) Decanoyl-CoA => trans-Dec-2-enoyl-CoA. Decanoyl-CoA + FAD <=> trans-Dec-2-enoyl-CoA + FADH2 (R04754, EC 1.3.8.7, 1.3.99.-). Catalysed by acyl-CoA dehydrogenase: PPUBIRD1_2037, PPUBIRD1_3245; acyl-CoA dehydrogenase: fadE.
14) trans-Dec-2-enoyl-CoA <=> (S)-Hydroxydecanoyl-CoA. (S)-Hydroxydecanoyl-CoA <=> trans-Dec-2-enoyl-CoA + H2O (R04744, EC 4.2.1.17). Catalysed by enoyl-CoA hydratase: PPUBIRD1_1790, PPUBIRD1_2450, PPUBIRD1_2488, fadB_2, PPUBIRD1_3766; 3-hydroxyacyl-CoA dehydrogenase / enoyl-CoA hydratase / 3-hydroxybutyryl-CoA epimerase / enoyl-CoA isomerase: fadB_3.
15) (S)-Hydroxydecanoyl-CoA <=> 3-Oxodecanoyl-CoA. Reaction R04743. No gene is listed for this step.
16) 3-Oxodecanoyl-CoA <=> Octanoyl-CoA + Acetyl-CoA. Octanoyl-CoA + Acetyl-CoA <=> CoA + 3-Oxodecanoyl-CoA (R03778, EC 2.3.1.16). Catalysed by acetyl-CoA acyltransferase: atoB, phaD, fadA.
17) Octanoyl-CoA => trans-Oct-2-enoyl-CoA. Octanoyl-CoA + FAD <=> trans-Oct-2-enoyl-CoA + FADH2 (R03777, EC 1.3.8.7, 1.3.99.-). Catalysed by acyl-CoA dehydrogenase: PPUBIRD1_2037, PPUBIRD1_3245; acyl-CoA dehydrogenase: fadE.
18) trans-Oct-2-enoyl-CoA <=> (S)-3-Hydroxyoctanoyl-CoA. (S)-3-Hydroxyoctanoyl-CoA <=> trans-Oct-2-enoyl-CoA + H2O (R04746, EC 4.2.1.17). Catalysed by enoyl-CoA hydratase: PPUBIRD1_1790, PPUBIRD1_2450, PPUBIRD1_2488, fadB_2, PPUBIRD1_3766; 3-hydroxyacyl-CoA dehydrogenase / enoyl-CoA hydratase / 3-hydroxybutyryl-CoA epimerase / enoyl-CoA isomerase: fadB_3.
19) (S)-3-Hydroxyoctanoyl-CoA <=> 3-Oxooctanoyl-CoA. (S)-3-Hydroxyoctanoyl-CoA + NAD+ <=> 3-Oxooctanoyl-CoA + NADH + H+ (R04745, EC 1.1.1.35). Catalysed by 3-hydroxyacyl-CoA dehydrogenase / enoyl-CoA hydratase / 3-hydroxybutyryl-CoA epimerase / enoyl-CoA isomerase: fadB_3.
20) 3-Oxooctanoyl-CoA <=> Hexanoyl-CoA + Acetyl-CoA. Hexanoyl-CoA + Acetyl-CoA <=> CoA + 3-Oxooctanoyl-CoA (R04747, EC 2.3.1.16). Catalysed by acetyl-CoA acyltransferase: atoB, phaD, fadA.
21) Hexanoyl-CoA => trans-Hex-2-enoyl-CoA. Hexanoyl-CoA + FAD <=> trans-Hex-2-enoyl-CoA + FADH2 (R04751, EC 1.3.8.1, 1.3.8.7, 1.3.99.-). Catalysed by butyryl-CoA dehydrogenase: PPUBIRD1_3435; acyl-CoA dehydrogenase: PPUBIRD1_2037, PPUBIRD1_3245; acyl-CoA dehydrogenase: fadE.
22) trans-Hex-2-enoyl-CoA <=> (S)-Hydroxyhexanoyl-CoA. (S)-Hydroxyhexanoyl-CoA <=> trans-Hex-2-enoyl-CoA + H2O (R04749, EC 4.2.1.17). Catalysed by enoyl-CoA hydratase: PPUBIRD1_1790, PPUBIRD1_2450, PPUBIRD1_2488, fadB_2, PPUBIRD1_3766; 3-hydroxyacyl-CoA dehydrogenase / enoyl-CoA hydratase / 3-hydroxybutyryl-CoA epimerase / enoyl-CoA isomerase: fadB_3.
23) (S)-Hydroxyhexanoyl-CoA <=> 3-Oxohexanoyl-CoA. (S)-Hydroxyhexanoyl-CoA + NAD+ <=> 3-Oxohexanoyl-CoA + NADH + H+ (R04748, EC 1.1.1.35). Catalysed by 3-hydroxyacyl-CoA dehydrogenase / enoyl-CoA hydratase / 3-hydroxybutyryl-CoA epimerase / enoyl-CoA isomerase: fadB_3.
24) 3-Oxohexanoyl-CoA <=> Butanoyl-CoA + Acetyl-CoA. Acetyl-CoA + Butanoyl-CoA <=> CoA + 3-Oxohexanoyl-CoA (R01177, EC 2.3.1.16, 2.3.1.9). Catalysed by acetyl-CoA C-acetyltransferase: PPUBIRD1_0632, PPUBIRD1_2008, PPUBIRD1_3436, atoB, PPUBIRD1_4333; acetyl-CoA acyltransferase: atoB, phaD, fadA.
25) Butanoyl-CoA <=> Crotonoyl-CoA. Butanoyl-CoA + FAD <=> FADH2 + Crotonoyl-CoA (R01175, EC 1.3.8.1, 1.3.8.7, 1.3.99.-). Catalysed by butyryl-CoA dehydrogenase: PPUBIRD1_3435; acyl-CoA dehydrogenase: PPUBIRD1_2037, PPUBIRD1_3245; acyl-CoA dehydrogenase: fadE.
26) Crotonoyl-CoA <=> (S)-3-Hydroxybutanoyl-CoA. (S)-3-Hydroxybutanoyl-CoA <=> Crotonoyl-CoA + H2O (R03026, EC 4.2.1.17). Catalysed by enoyl-CoA hydratase: PPUBIRD1_1790, PPUBIRD1_2450, PPUBIRD1_2488, fadB_2, PPUBIRD1_3766; 3-hydroxyacyl-CoA dehydrogenase / enoyl-CoA hydratase / 3-hydroxybutyryl-CoA epimerase / enoyl-CoA isomerase: fadB_3.
27) (S)-3-Hydroxybutanoyl-CoA <=> Acetoacetyl-CoA. (S)-3-Hydroxybutanoyl-CoA + NAD+ <=> Acetoacetyl-CoA + NADH + H+ (R01975, EC 1.1.1.35). Catalysed by 3-hydroxyacyl-CoA dehydrogenase / enoyl-CoA hydratase / 3-hydroxybutyryl-CoA epimerase / enoyl-CoA isomerase: fadB_3.
28) Acetoacetyl-CoA <=> Acetyl-CoA. 2 Acetyl-CoA <=> CoA + Acetoacetyl-CoA (R00238, EC 2.3.1.16, 2.3.1.9). Catalysed by acetyl-CoA C-acetyltransferase: PPUBIRD1_0632, PPUBIRD1_2008, PPUBIRD1_3436, atoB, PPUBIRD1_4333; acetyl-CoA acyltransferase: atoB, phaD, fadA.

[Fatty acid biosynthesis, initiation (module M00082, complete in this genome)]
1) Acetyl-CoA => Malonyl-CoA. ATP + Acetyl-CoA + HCO3- <=> ADP + Orthophosphate + Malonyl-CoA (R00742, EC 6.4.1.2). Catalysed by acetyl-CoA carboxylase, biotin carboxylase subunit: accC_2 (PPUBIRD1_0608); acetyl-CoA carboxylase carboxyl transferase subunit alpha: accA (PPUBIRD1_4008); acetyl-CoA carboxylase carboxyl transferase subunit beta: PPUBIRD1_3674; acetyl-CoA carboxylase biotin carboxyl carrier protein: PPUBIRD1_0609.
2) Malonyl-CoA => Malonyl-[acyl-carrier protein]. Malonyl-CoA + Acyl-carrier protein <=> CoA + Malonyl-[acyl-carrier protein] (R01626, EC 2.3.1.39). Catalysed by [acyl-carrier-protein] S-malonyltransferase: PPUBIRD1_3710.
3) From the substrate of step 1: Acetyl-CoA => Acetyl-[acyl-carrier protein]. Reaction R01624. No gene is listed for this step.
4) Acetyl-[acyl-carrier protein] + Malonyl-[acyl-carrier protein] => Acetoacetyl-[acp]. Reaction R04355 (PPUBIRD1_1677, PPUBIRD1_2461, PPUBIRD1_2919, PPUBIRD1_2920, PPUBIRD1_3707), as in step 1 of module M00083.
Alternative to steps 3-4: Acetyl-CoA + Malonyl-[acyl-carrier protein] => Acetoacetyl-[acp]. Acetyl-CoA + Malonyl-[acyl-carrier protein] <=> Acetoacetyl-[acp] + CoA + CO2 (R10707, EC 2.3.1.180). Catalysed by 3-oxoacyl-[acyl-carrier-protein] synthase III: PPUBIRD1_1463.

[Further reactions]
Hexadecanoic acid => Palmitoyl-CoA. ATP + Hexadecanoic acid + CoA <=> AMP + Palmitoyl-CoA + Diphosphate (R01280, EC 6.2.1.3). Catalysed by long-chain-fatty-acid---CoA ligase: fadD2 (PPUBIRD1_1348), PPUBIRD1_1349, PPUBIRD1_2090.
Hexadecanoyl-[acp] => 3-Oxostearoyl-[acp]. Hexadecanoyl-[acp] + Malonyl-[acyl-carrier protein] <=> 3-Oxostearoyl-[acp] + Acyl-carrier protein + CO2 (R07762, EC 2.3.1.179, 2.3.1.41). Catalysed by 3-oxoacyl-[acyl-carrier-protein] synthase I: PPUBIRD1_1677; 3-oxoacyl-[acyl-carrier-protein] synthase II: PPUBIRD1_2461, PPUBIRD1_2919, PPUBIRD1_2920, PPUBIRD1_3707.
3-Oxostearoyl-[acp] => (3R)-3-Hydroxyoctadecanoyl-[acyl-carrier protein]. 3-Oxostearoyl-[acp] + NADPH + H+ <=> (3R)-3-Hydroxyoctadecanoyl-[acyl-carrier protein] + NADP+ (R07763, EC 1.1.1.100). Catalysed by 3-oxoacyl-[acyl-carrier protein] reductase: fabG, PPUBIRD1_0764, PPUBIRD1_2441, PPUBIRD1_2917, PPUBIRD1_3142, fabG_2, fabG_3.
(3R)-3-Hydroxyoctadecanoyl-[acyl-carrier protein] => (2E)-Octadecenoyl-[acp]. (3R)-3-Hydroxyoctadecanoyl-[acyl-carrier protein] <=> (2E)-Octadecenoyl-[acp] + H2O (R07764, EC 2.3.1.-, 4.2.1.-). Catalysed by 3-hydroxyacyl-[acyl-carrier-protein] dehydratase: fabZ.
Links Stearoyl-CoA and Oleoyl-CoA. Stearoyl-CoA + 2 Ferrocytochrome b5 + Oxygen + 2 H+ <=> Oleoyl-CoA + 2 Ferricytochrome b5 + 2 H2O (R02222, EC 1.14.19.1). Catalysed by stearoyl-CoA desaturase (Delta-9 desaturase): PPUBIRD1_0240.

[Modules complete in this genome]
beta-Oxidation, acyl-CoA synthesis (M00086)
Fatty acid biosynthesis, initiation (M00082)
Fatty acid biosynthesis, elongation (M00083)
beta-Oxidation (M00087)
